One subsystem of all_models_refined (auz107/DS_Lab), a genome-scale metabolic model of Escherichia coli W: 5 reactions and 9 genes.

- H2O + Raffinose => Melibiose + D Fructose in the periplasm. raffinose hydrolase (EC 3.2.1.26), encoded by ECW_m2596.
- D Galactosamine [periplasm] + Phosphoenolpyruvate [cytosol] => D Galactosamine 6 phosphate [cytosol] + Pyruvate [cytosol]. D Galactosamine transport via PEPPyr periplasm, encoded by ECW_m3404 and ECW_m3408 and ECW_m3409 and ECW_m3410.
- H2O + D Galactosamine 6 phosphate => Ammonium + D Tagatose 6 phosphate in the cytosol. N Acetyl D Galactosamine 6 phosphate isomerase (EC 3.5.99, 5.3.1.-), encoded by ECW_m3411.
- N Acetyl D galactosamine [periplasm] + Phosphoenolpyruvate [cytosol] => N Acetyl D galactosamine 6 phosphate [cytosol] + Pyruvate [cytosol]. N Acetyl D Galactosamine transport via PEPPyr periplasm, encoded by ECW_m3401 and ECW_m3402 and ECW_m3403 and ECW_m3404.
- H2O + N Acetyl D galactosamine 6 phosphate => Ammonium + D Galactosamine 6 phosphate in the cytosol. D Galactosamine 6 phosphate isomerase, encoded by ECW_m3411.

Subsystem: Alternate Carbon source